One subsystem of Aliivibrio_sp_A24_bc68_testmultiplegenomes (TheMEMOLab/SalmonMicrobialGenomeAtlas_SMGA), a genome-scale metabolic model of an organism or community that the file does not name: 152 reactions and 31 genes (part 2 of 2).

85. isohexadecanoyl-Phosphatidylglycerophosphate phosphohydrolase
   H2O + Phosphatidylglycerophosphate (14-methylpentadecanoyl, iso-C16) => Phosphatidylglycerol (14-methylpentadecanoyl, iso-C16) + phosphate  (cytosol)
   Genes: Aliivibrio_sp._A24_bc68__testmultiplegenomes.RAST.CDS.2137 or Aliivibrio_sp._A24_bc68__testmultiplegenomes.RAST.CDS.1128

86. isoheptadecanoyl-CDPdiacylglycerolsn-glycerol-3-phosphate 3-phosphatidyltransferase
   CDP-1,2-diisoheptadecanoylglycerol (15-methyl-hexadecanoyl, iso-C17) + Glycerol 3-phosphate => CMP + H+ + Phosphatidylglycerophosphate (15-methyl-hexadecanoyl, iso-C17)  (cytosol)
   Genes: Aliivibrio_sp._A24_bc68__testmultiplegenomes.RAST.CDS.995

87. isoheptadecanoyl-Phosphatidylglycerophosphate phosphohydrolase
   H2O + Phosphatidylglycerophosphate (15-methyl-hexadecanoyl, iso-C17) => Phosphatidylglycerol (15-methyl-hexadecanoyl, iso-C17) + phosphate  (cytosol)
   Genes: Aliivibrio_sp._A24_bc68__testmultiplegenomes.RAST.CDS.2137 or Aliivibrio_sp._A24_bc68__testmultiplegenomes.RAST.CDS.1128

88. Lysophospholipase L1 (2-acylglycerophosphotidate, n-C18:0)
   1-octadecanoyl-sn-glycerol 3-phosphate + H2O => Glycerol 3-phosphate + H+ + octadecanoate (n-C18:0)  (cytosol)
   Genes: (Aliivibrio_sp._A24_bc68__testmultiplegenomes.RAST.CDS.3902 or Aliivibrio_sp._A24_bc68__testmultiplegenomes.RAST.CDS.3848) or (Aliivibrio_sp._A24_bc68__testmultiplegenomes.RAST.CDS.1754 or Aliivibrio_sp._A24_bc68__testmultiplegenomes.RAST.CDS.146)

89. Phosphatidylserine syntase (n-C18:0), EC 2.7.8.8
   CDP-1,2-dioctadecanoylglycerol + L-serine => CMP + H+ + phosphatidylserine (dioctadecanoyl, n-C18:0)  (cytosol)
   Genes: Aliivibrio_sp._A24_bc68__testmultiplegenomes.RAST.CDS.198

90. Phosphatidylserine decarboxylase (n-C18:0), EC 4.1.1.65
   H+ + phosphatidylserine (dioctadecanoyl, n-C18:0) => CO2 + phosphatidylethanolamine (dioctadecanoyl, n-C18:0)  (cytosol)
   Genes: Aliivibrio_sp._A24_bc68__testmultiplegenomes.RAST.CDS.4151 or Aliivibrio_sp._A24_bc68__testmultiplegenomes.RAST.CDS.286 or Aliivibrio_sp._A24_bc68__testmultiplegenomes.RAST.CDS.4157

91. diacylglycerol kinase (n-C18:1)
   1,2-Diacyl-sn-glycerol (dioctadec-11-enoyl, n-C18:1) + ATP => ADP + H+ + 1,2-dioctadec-11-enoyl-sn-glycerol 3-phosphate  (cytosol)
   Genes: Aliivibrio_sp._A24_bc68__testmultiplegenomes.RAST.CDS.2451

92. Glycerophosphodiester Phosphodiesterase (Glycerophosphocholine), EC 3.1.4.2, 3.1.4.46
   sn-Glycero-3-phosphocholine + H2O => Choline + Glycerol 3-phosphate + H+  (cytosol)
   Genes: Aliivibrio_sp._A24_bc68__testmultiplegenomes.RAST.CDS.4135

93. Glycerophosphodiester phosphodiesterase (Glycerophosphoserine), EC 3.1.4.46
   Glycerophosphoserine + H2O => Glycerol 3-phosphate + H+ + L-serine  (cytosol)
   Genes: Aliivibrio_sp._A24_bc68__testmultiplegenomes.RAST.CDS.4135

94. anteisopentadecanoyl-CDPdiacylglycerol-serine O-phosphatidyltransferase
   CDP-1,2-dianteisopentadecanoylglycerol (12-methyl-tetradecanoyl, anteiso-C15) + L-serine => CMP + H+ + Phosphatidylserine (12-methyl-tetradecanoyl, anteiso-C15)  (cytosol)
   Genes: Aliivibrio_sp._A24_bc68__testmultiplegenomes.RAST.CDS.198

95. anteisopentadecanoyl-phosphatidylserine decarboxylase
   H+ + Phosphatidylserine (12-methyl-tetradecanoyl, anteiso-C15) => CO2 + Phosphatidylethanolamine (12-methyl-tetradecanoyl, anteiso-C15)  (cytosol)
   Genes: Aliivibrio_sp._A24_bc68__testmultiplegenomes.RAST.CDS.4157 or Aliivibrio_sp._A24_bc68__testmultiplegenomes.RAST.CDS.286 or Aliivibrio_sp._A24_bc68__testmultiplegenomes.RAST.CDS.4151

96. anteisoheptadecanoyl-CDPdiacylglycerol-serine O-phosphatidyltransferase
   CDP-1,2-dianteisoheptadecanoylglycerol (14-methyl-hexadecanoyl, anteiso-C17) + L-serine => CMP + H+ + Phosphatidylserine (14-methyl-hexadecanoyl, anteiso-C17)  (cytosol)
   Genes: Aliivibrio_sp._A24_bc68__testmultiplegenomes.RAST.CDS.198

97. anteisoheptadecanoyl-phosphatidylserine decarboxylase
   H+ + Phosphatidylserine (14-methyl-hexadecanoyl, anteiso-C17) => CO2 + Phosphatidylethanolamine (14-methyl-hexadecanoyl, anteiso-C17)  (cytosol)
   Genes: Aliivibrio_sp._A24_bc68__testmultiplegenomes.RAST.CDS.4157 or Aliivibrio_sp._A24_bc68__testmultiplegenomes.RAST.CDS.286 or Aliivibrio_sp._A24_bc68__testmultiplegenomes.RAST.CDS.4151

98. isotetradecanoyl-CDPdiacylglycerol-serine O-phosphatidyltransferase
   CDP-1,2-diisotetradecanoylglycerol (12-methyl-tridecanoyl, iso-C14) + L-serine => CMP + H+ + Phosphatidylserine (12-methyl-tridecanoyl, iso-C14)  (cytosol)
   Genes: Aliivibrio_sp._A24_bc68__testmultiplegenomes.RAST.CDS.198

99. isotetradecanoyl-phosphatidylserine decarboxylase
   H+ + Phosphatidylserine (12-methyl-tridecanoyl, iso-C14) => CO2 + Phosphatidylethanolamine (12-methyl-tridecanoyl, iso-C14)  (cytosol)
   Genes: Aliivibrio_sp._A24_bc68__testmultiplegenomes.RAST.CDS.286 or Aliivibrio_sp._A24_bc68__testmultiplegenomes.RAST.CDS.4157 or Aliivibrio_sp._A24_bc68__testmultiplegenomes.RAST.CDS.4151

100. isopentadecanoyl-CDPdiacylglycerol-serine O-phosphatidyltransferase
   CDP-1,2-diisopentadecanoylglycerol (13-methyl-tetradecanoyl, iso-C15) + L-serine => CMP + H+ + Phosphatidylserine (13-methyl-tetradecanoyl, iso-C15)  (cytosol)
   Genes: Aliivibrio_sp._A24_bc68__testmultiplegenomes.RAST.CDS.198

101. isopentadecanoyl-phosphatidylserine decarboxylase
   H+ + Phosphatidylserine (13-methyl-tetradecanoyl, iso-C15) => CO2 + Phosphatidylethanolamine (13-methyl-tetradecanoyl, iso-C15)  (cytosol)
   Genes: Aliivibrio_sp._A24_bc68__testmultiplegenomes.RAST.CDS.4151 or Aliivibrio_sp._A24_bc68__testmultiplegenomes.RAST.CDS.286 or Aliivibrio_sp._A24_bc68__testmultiplegenomes.RAST.CDS.4157

102. isohexadecanoyl-CDPdiacylglycerol-serine O-phosphatidyltransferase
   CDP-1,2-diisohexadecanoylglycerol (14-methyl-pentadecanoyl, iso-C16) + L-serine => CMP + H+ + Phosphatidylserine (14-methyl-pentadecanoyl, iso-C16)  (cytosol)
   Genes: Aliivibrio_sp._A24_bc68__testmultiplegenomes.RAST.CDS.198

103. isohexadecanoyl-phosphatidylserine decarboxylase
   H+ + Phosphatidylserine (14-methyl-pentadecanoyl, iso-C16) => CO2 + Phosphatidylethanolamine (14-methyl-pentadecanoyl, iso-C16)  (cytosol)
   Genes: Aliivibrio_sp._A24_bc68__testmultiplegenomes.RAST.CDS.4151 or Aliivibrio_sp._A24_bc68__testmultiplegenomes.RAST.CDS.286 or Aliivibrio_sp._A24_bc68__testmultiplegenomes.RAST.CDS.4157

104. isoheptadecanoyl-CDPdiacylglycerol-serine O-phosphatidyltransferase
   CDP-1,2-diisoheptadecanoylglycerol (15-methyl-hexadecanoyl, iso-C17) + L-serine => CMP + H+ + Phosphatidylserine (15-methyl-hexadecanoyl, iso-C17)  (cytosol)
   Genes: Aliivibrio_sp._A24_bc68__testmultiplegenomes.RAST.CDS.198

105. isoheptadecanoyl-phosphatidylserine decarboxylase
   H+ + Phosphatidylserine (15-methyl-hexadecanoyl, iso-C17) => CO2 + Phosphatidylethanolamine (15-methyl-hexadecanoyl, iso-C17)  (cytosol)
   Genes: Aliivibrio_sp._A24_bc68__testmultiplegenomes.RAST.CDS.4151 or Aliivibrio_sp._A24_bc68__testmultiplegenomes.RAST.CDS.4157 or Aliivibrio_sp._A24_bc68__testmultiplegenomes.RAST.CDS.286

106. anteisoheptadecanoyl-Diacylglycerol kinase
   1,2-Dianteisoheptadecanoyl-sn-glycerol + ATP => ADP + H+ + 1,2-dianteisoheptadecanoyl-sn-glycerol 3-phosphate (14-methyl-hexadecanoyl, anteiso-C17)  (cytosol)
   Genes: Aliivibrio_sp._A24_bc68__testmultiplegenomes.RAST.CDS.2451

107. anteisoheptadecanoyl-phosphatidate cytidylyltransferase
   CTP + H+ + 1,2-dianteisoheptadecanoyl-sn-glycerol 3-phosphate (14-methyl-hexadecanoyl, anteiso-C17) => CDP-1,2-dianteisoheptadecanoylglycerol (14-methyl-hexadecanoyl, anteiso-C17) + Diphosphate  (cytosol)
   Genes: Aliivibrio_sp._A24_bc68__testmultiplegenomes.RAST.CDS.652

108. anteisopentadecanoyl-Diacylglycerol kinase
   1,2-Dianteisopentadecanoyl-sn-glycerol + ATP => ADP + H+ + 1,2-dianteisopentadecanoyl-sn-glycerol 3-phosphate (12-methyl-tetradecanoyl, anteiso-C15)  (cytosol)
   Genes: Aliivibrio_sp._A24_bc68__testmultiplegenomes.RAST.CDS.2451

109. anteisopentadecanoyl-phosphatidate cytidylyltransferase
   CTP + H+ + 1,2-dianteisopentadecanoyl-sn-glycerol 3-phosphate (12-methyl-tetradecanoyl, anteiso-C15) => CDP-1,2-dianteisopentadecanoylglycerol (12-methyl-tetradecanoyl, anteiso-C15) + Diphosphate  (cytosol)
   Genes: Aliivibrio_sp._A24_bc68__testmultiplegenomes.RAST.CDS.652

110. isoheptadecanoyl-Diacylglycerol kinase
   1,2-Diisoheptadecanoyl-sn-glycerol + ATP => ADP + H+ + 1,2-diisoheptadecanoyl-sn-glycerol 3-phosphate (15-methyl-hexadecanoyl, iso-C17)  (cytosol)
   Genes: Aliivibrio_sp._A24_bc68__testmultiplegenomes.RAST.CDS.2451

111. isoheptadecanoyl-phosphatidate cytidylyltransferase
   CTP + H+ + 1,2-diisoheptadecanoyl-sn-glycerol 3-phosphate (15-methyl-hexadecanoyl, iso-C17) => CDP-1,2-diisoheptadecanoylglycerol (15-methyl-hexadecanoyl, iso-C17) + Diphosphate  (cytosol)
   Genes: Aliivibrio_sp._A24_bc68__testmultiplegenomes.RAST.CDS.652

112. isohexadecanoyl-Diacylglycerol kinase
   1,2-Diisohexadecanoyl-sn-glycerol + ATP => ADP + H+ + 1,2-diisohexadecanoyl-sn-glycerol 3-phosphate (14-methyl-pentadecanoyl, iso-C16)  (cytosol)
   Genes: Aliivibrio_sp._A24_bc68__testmultiplegenomes.RAST.CDS.2451

113. isohexadecanoyl-phosphatidate cytidylyltransferase
   CTP + H+ + 1,2-diisohexadecanoyl-sn-glycerol 3-phosphate (14-methyl-pentadecanoyl, iso-C16) => CDP-1,2-diisohexadecanoylglycerol (14-methyl-pentadecanoyl, iso-C16) + Diphosphate  (cytosol)
   Genes: Aliivibrio_sp._A24_bc68__testmultiplegenomes.RAST.CDS.652

114. isopentadecanoyl-Diacylglycerol kinase
   1,2-Diisopentadecanoyl-sn-glycerol + ATP => ADP + H+ + 1,2-diisopentadecanoyl-sn-glycerol 3-phosphate (13-methyl-tetradecanoyl, iso-C15)  (cytosol)
   Genes: Aliivibrio_sp._A24_bc68__testmultiplegenomes.RAST.CDS.2451

115. isopentadecanoyl-phosphatidate cytidylyltransferase
   CTP + H+ + 1,2-diisopentadecanoyl-sn-glycerol 3-phosphate (13-methyl-tetradecanoyl, iso-C15) => CDP-1,2-diisopentadecanoylglycerol (13-methyl-tetradecanoyl, iso-C15) + Diphosphate  (cytosol)
   Genes: Aliivibrio_sp._A24_bc68__testmultiplegenomes.RAST.CDS.652

116. isotetradecanoyl-Diacylglycerol kinase
   1,2-Diisotetradecanoyl-sn-glycerol + ATP => ADP + H+ + 1,2-diisotetradecanoyl-sn-glycerol 3-phosphate (12-methyl-tridecanoyl, iso-C14)  (cytosol)
   Genes: Aliivibrio_sp._A24_bc68__testmultiplegenomes.RAST.CDS.2451

117. isotetradecanoyl-phosphatidate cytidylyltransferase
   CTP + H+ + 1,2-diisotetradecanoyl-sn-glycerol 3-phosphate (12-methyl-tridecanoyl, iso-C14) => CDP-1,2-diisotetradecanoylglycerol (12-methyl-tridecanoyl, iso-C14) + Diphosphate  (cytosol)
   Genes: Aliivibrio_sp._A24_bc68__testmultiplegenomes.RAST.CDS.652

118. Lysophospholipase L1 (2-acylglycerophosphoethanolamine, n-C12:0)
   1-Acyl-sn-glycero-3-phosphoethanolamine (n-C12:0) + H2O => laurate + sn-Glycero-3-phosphoethanolamine + H+  (cytosol)
   Genes: (Aliivibrio_sp._A24_bc68__testmultiplegenomes.RAST.CDS.3848 or Aliivibrio_sp._A24_bc68__testmultiplegenomes.RAST.CDS.3902) or (Aliivibrio_sp._A24_bc68__testmultiplegenomes.RAST.CDS.146 or Aliivibrio_sp._A24_bc68__testmultiplegenomes.RAST.CDS.1754)

119. Glycerophosphodiester phosphodiesterase (Glycerophosphoethanolamine), EC 3.1.4.2, 3.1.4.46
   sn-Glycero-3-phosphoethanolamine + H2O => Ethanolamine + Glycerol 3-phosphate + H+  (cytosol)
   Genes: Aliivibrio_sp._A24_bc68__testmultiplegenomes.RAST.CDS.4135

120. Lysophospholipase L1 (2-acylglycerophosphoethanolamine, n-C14:0)
   1-Acyl-sn-glycero-3-phosphoethanolamine (n-C14:0) + H2O => sn-Glycero-3-phosphoethanolamine + H+ + tetradecanoate (n-C14:0)  (cytosol)
   Genes: (Aliivibrio_sp._A24_bc68__testmultiplegenomes.RAST.CDS.3902 or Aliivibrio_sp._A24_bc68__testmultiplegenomes.RAST.CDS.3848) or (Aliivibrio_sp._A24_bc68__testmultiplegenomes.RAST.CDS.1754 or Aliivibrio_sp._A24_bc68__testmultiplegenomes.RAST.CDS.146)

121. Lysophospholipase L1 (2-acylglycerophosphoethanolamine, n-C14:1)
   1-Acyl-sn-glycero-3-phosphoethanolamine (n-C14:1) + H2O => sn-Glycero-3-phosphoethanolamine + H+ + tetradecenoate (n-C14:1)  (cytosol)
   Genes: (Aliivibrio_sp._A24_bc68__testmultiplegenomes.RAST.CDS.3848 or Aliivibrio_sp._A24_bc68__testmultiplegenomes.RAST.CDS.3902) or (Aliivibrio_sp._A24_bc68__testmultiplegenomes.RAST.CDS.146 or Aliivibrio_sp._A24_bc68__testmultiplegenomes.RAST.CDS.1754)

122. Lysophospholipase L1 (2-acylglycerophosphoethanolamine, n-C16:0)
   1-Acyl-sn-glycero-3-phosphoethanolamine (n-C16:0) + H2O => sn-Glycero-3-phosphoethanolamine + H+ + Hexadecanoate (n-C16:0)  (cytosol)
   Genes: (Aliivibrio_sp._A24_bc68__testmultiplegenomes.RAST.CDS.3848 or Aliivibrio_sp._A24_bc68__testmultiplegenomes.RAST.CDS.3902) or (Aliivibrio_sp._A24_bc68__testmultiplegenomes.RAST.CDS.1754 or Aliivibrio_sp._A24_bc68__testmultiplegenomes.RAST.CDS.146)

123. Lysophospholipase L1 (2-acylglycerophosphoethanolamine, n-C16:1)
   1-Acyl-sn-glycero-3-phosphoethanolamine (n-C16:1) + H2O => sn-Glycero-3-phosphoethanolamine + H+ + Hexadecenoate (n-C16:1)  (cytosol)
   Genes: (Aliivibrio_sp._A24_bc68__testmultiplegenomes.RAST.CDS.3848 or Aliivibrio_sp._A24_bc68__testmultiplegenomes.RAST.CDS.3902) or (Aliivibrio_sp._A24_bc68__testmultiplegenomes.RAST.CDS.1754 or Aliivibrio_sp._A24_bc68__testmultiplegenomes.RAST.CDS.146)

124. Lysophospholipase L1 (2-acylglycerophosphoglycerol, n-C12:0)
   1-Acyl-sn-glycero-3-phosphoglycerol (n-C12:0) + H2O => laurate + Glycerophosphoglycerol + H+  (cytosol)
   Genes: (Aliivibrio_sp._A24_bc68__testmultiplegenomes.RAST.CDS.3848 or Aliivibrio_sp._A24_bc68__testmultiplegenomes.RAST.CDS.3902) or (Aliivibrio_sp._A24_bc68__testmultiplegenomes.RAST.CDS.146 or Aliivibrio_sp._A24_bc68__testmultiplegenomes.RAST.CDS.1754)

125. Glycerophosphodiester phosphodiesterase (Glycerophosphoglycerol), EC 3.1.4.46
   Glycerophosphoglycerol + H2O => Glycerol 3-phosphate + Glycerol + H+  (cytosol)
   Genes: Aliivibrio_sp._A24_bc68__testmultiplegenomes.RAST.CDS.4135

126. Lysophospholipase L1 (2-acylglycerophosphoglycerol, n-C14:0)
   1-Acyl-sn-glycero-3-phosphoglycerol (n-C14:0) + H2O => Glycerophosphoglycerol + H+ + tetradecanoate (n-C14:0)  (cytosol)
   Genes: (Aliivibrio_sp._A24_bc68__testmultiplegenomes.RAST.CDS.3848 or Aliivibrio_sp._A24_bc68__testmultiplegenomes.RAST.CDS.3902) or (Aliivibrio_sp._A24_bc68__testmultiplegenomes.RAST.CDS.146 or Aliivibrio_sp._A24_bc68__testmultiplegenomes.RAST.CDS.1754)

127. Lysophospholipase L1 (2-acylglycerophosphoglycerol, n-C14:1)
   1-Acyl-sn-glycero-3-phosphoglycerol (n-C14:1) + H2O => Glycerophosphoglycerol + H+ + tetradecenoate (n-C14:1)  (cytosol)
   Genes: (Aliivibrio_sp._A24_bc68__testmultiplegenomes.RAST.CDS.3848 or Aliivibrio_sp._A24_bc68__testmultiplegenomes.RAST.CDS.3902) or (Aliivibrio_sp._A24_bc68__testmultiplegenomes.RAST.CDS.146 or Aliivibrio_sp._A24_bc68__testmultiplegenomes.RAST.CDS.1754)

128. Lysophospholipase L1 (2-acylglycerophosphoglycerol, n-C16:0)
   1-Acyl-sn-glycero-3-phosphoglycerol (n-C16:0) + H2O => Glycerophosphoglycerol + H+ + Hexadecanoate (n-C16:0)  (cytosol)
   Genes: (Aliivibrio_sp._A24_bc68__testmultiplegenomes.RAST.CDS.3848 or Aliivibrio_sp._A24_bc68__testmultiplegenomes.RAST.CDS.3902) or (Aliivibrio_sp._A24_bc68__testmultiplegenomes.RAST.CDS.1754 or Aliivibrio_sp._A24_bc68__testmultiplegenomes.RAST.CDS.146)

129. Lysophospholipase L1 (2-acylglycerophosphoglycerol, n-C16:1)
   1-Acyl-sn-glycero-3-phosphoglycerol (n-C16:1) + H2O => Glycerophosphoglycerol + H+ + Hexadecenoate (n-C16:1)  (cytosol)
   Genes: (Aliivibrio_sp._A24_bc68__testmultiplegenomes.RAST.CDS.3848 or Aliivibrio_sp._A24_bc68__testmultiplegenomes.RAST.CDS.3902) or (Aliivibrio_sp._A24_bc68__testmultiplegenomes.RAST.CDS.146 or Aliivibrio_sp._A24_bc68__testmultiplegenomes.RAST.CDS.1754)

130. Lysophospholipase L1 (2-acylglycerophosphoglycerol, n-C18:0)
   1-Acyl-sn-glycero-3-phosphoglycerol (n-C18:0) + H2O => Glycerophosphoglycerol + H+ + octadecanoate (n-C18:0)  (cytosol)
   Genes: (Aliivibrio_sp._A24_bc68__testmultiplegenomes.RAST.CDS.3848 or Aliivibrio_sp._A24_bc68__testmultiplegenomes.RAST.CDS.3902) or (Aliivibrio_sp._A24_bc68__testmultiplegenomes.RAST.CDS.1754 or Aliivibrio_sp._A24_bc68__testmultiplegenomes.RAST.CDS.146)

131. Lysophospholipase L1 (2-acylglycerophosphoglycerol, n-C18:1)
   1-Acyl-sn-glycero-3-phosphoglycerol (n-C18:1) + H2O => Glycerophosphoglycerol + H+ + octadecenoate (n-C18:1)  (cytosol)
   Genes: (Aliivibrio_sp._A24_bc68__testmultiplegenomes.RAST.CDS.3848 or Aliivibrio_sp._A24_bc68__testmultiplegenomes.RAST.CDS.3902) or (Aliivibrio_sp._A24_bc68__testmultiplegenomes.RAST.CDS.146 or Aliivibrio_sp._A24_bc68__testmultiplegenomes.RAST.CDS.1754)

132. Lysophospholipase L2 (2-acylglycerophosphotidate, n-C12:0), EC 3.1.1.5
   2-dodecanoyl-sn-glycerol 3-phosphate + H2O => laurate + Glycerol 3-phosphate + 2 H+  (cytosol)
   Genes: (Aliivibrio_sp._A24_bc68__testmultiplegenomes.RAST.CDS.3902 or Aliivibrio_sp._A24_bc68__testmultiplegenomes.RAST.CDS.3848) or (Aliivibrio_sp._A24_bc68__testmultiplegenomes.RAST.CDS.146 or Aliivibrio_sp._A24_bc68__testmultiplegenomes.RAST.CDS.1754)

133. Lysophospholipase L2 (2-acylglycerophosphotidate, n-C14:0), EC 3.1.1.5
   2-tetradecanoyl-sn-glycerol 3-phosphate + H2O => Glycerol 3-phosphate + 2 H+ + tetradecanoate (n-C14:0)  (cytosol)
   Genes: (Aliivibrio_sp._A24_bc68__testmultiplegenomes.RAST.CDS.3902 or Aliivibrio_sp._A24_bc68__testmultiplegenomes.RAST.CDS.3848) or (Aliivibrio_sp._A24_bc68__testmultiplegenomes.RAST.CDS.146 or Aliivibrio_sp._A24_bc68__testmultiplegenomes.RAST.CDS.1754)

134. Lysophospholipase L2 (2-acylglycerophosphotidate, n-C14:1), EC 3.1.1.5
   2-tetradec-7-enoyl-sn-glycerol 3-phosphate + H2O => Glycerol 3-phosphate + 2 H+ + tetradecenoate (n-C14:1)  (cytosol)
   Genes: (Aliivibrio_sp._A24_bc68__testmultiplegenomes.RAST.CDS.3848 or Aliivibrio_sp._A24_bc68__testmultiplegenomes.RAST.CDS.3902) or (Aliivibrio_sp._A24_bc68__testmultiplegenomes.RAST.CDS.146 or Aliivibrio_sp._A24_bc68__testmultiplegenomes.RAST.CDS.1754)

135. Lysophospholipase L2 (2-acylglycerophosphotidate, n-C16:0), EC 3.1.1.5
   2-hexadecanoyl-sn-glycerol 3-phosphate + H2O => Glycerol 3-phosphate + 2 H+ + Hexadecanoate (n-C16:0)  (cytosol)
   Genes: (Aliivibrio_sp._A24_bc68__testmultiplegenomes.RAST.CDS.3848 or Aliivibrio_sp._A24_bc68__testmultiplegenomes.RAST.CDS.3902) or (Aliivibrio_sp._A24_bc68__testmultiplegenomes.RAST.CDS.1754 or Aliivibrio_sp._A24_bc68__testmultiplegenomes.RAST.CDS.146)

136. Lysophospholipase L2 (2-acylglycerophosphotidate, n-C16:1)
   2-hexadec-9-enoyl-sn-glycerol 3-phosphate + H2O => Glycerol 3-phosphate + 2 H+ + Hexadecenoate (n-C16:1)  (cytosol)
   Genes: (Aliivibrio_sp._A24_bc68__testmultiplegenomes.RAST.CDS.3848 or Aliivibrio_sp._A24_bc68__testmultiplegenomes.RAST.CDS.3902) or (Aliivibrio_sp._A24_bc68__testmultiplegenomes.RAST.CDS.1754 or Aliivibrio_sp._A24_bc68__testmultiplegenomes.RAST.CDS.146)

137. Lysophospholipase L2 (2-acylglycerophosphotidate, n-C18:1)
   2-octadec-11-enoyl-sn-glycerol 3-phosphate + H2O => Glycerol 3-phosphate + 2 H+ + octadecenoate (n-C18:1)  (cytosol)
   Genes: (Aliivibrio_sp._A24_bc68__testmultiplegenomes.RAST.CDS.3902 or Aliivibrio_sp._A24_bc68__testmultiplegenomes.RAST.CDS.3848) or (Aliivibrio_sp._A24_bc68__testmultiplegenomes.RAST.CDS.146 or Aliivibrio_sp._A24_bc68__testmultiplegenomes.RAST.CDS.1754)

138. Lysophospholipase L2 (2-acylglycerophosphoethanolamine, n-C12:0)
   2-Acyl-sn-glycero-3-phosphoethanolamine (n-C12:0) + H2O => laurate + sn-Glycero-3-phosphoethanolamine + H+  (cytosol)
   Genes: (Aliivibrio_sp._A24_bc68__testmultiplegenomes.RAST.CDS.3902 or Aliivibrio_sp._A24_bc68__testmultiplegenomes.RAST.CDS.3848) or (Aliivibrio_sp._A24_bc68__testmultiplegenomes.RAST.CDS.146 or Aliivibrio_sp._A24_bc68__testmultiplegenomes.RAST.CDS.1754)

139. Lysophospholipase L2 (2-acylglycerophosphoethanolamine, n-C14:0)
   2-Acyl-sn-glycero-3-phosphoethanolamine (n-C14:0) + H2O => sn-Glycero-3-phosphoethanolamine + H+ + tetradecanoate (n-C14:0)  (cytosol)
   Genes: (Aliivibrio_sp._A24_bc68__testmultiplegenomes.RAST.CDS.3848 or Aliivibrio_sp._A24_bc68__testmultiplegenomes.RAST.CDS.3902) or (Aliivibrio_sp._A24_bc68__testmultiplegenomes.RAST.CDS.1754 or Aliivibrio_sp._A24_bc68__testmultiplegenomes.RAST.CDS.146)

140. Lysophospholipase L2 (2-acylglycerophosphoethanolamine, n-C14:1)
   2-Acyl-sn-glycero-3-phosphoethanolamine (n-C14:1) + H2O => sn-Glycero-3-phosphoethanolamine + H+ + tetradecenoate (n-C14:1)  (cytosol)
   Genes: (Aliivibrio_sp._A24_bc68__testmultiplegenomes.RAST.CDS.3902 or Aliivibrio_sp._A24_bc68__testmultiplegenomes.RAST.CDS.3848) or (Aliivibrio_sp._A24_bc68__testmultiplegenomes.RAST.CDS.1754 or Aliivibrio_sp._A24_bc68__testmultiplegenomes.RAST.CDS.146)

141. Lysophospholipase L2 (2-acylglycerophosphoethanolamine, n-C16:0), EC 3.1.1.5
   2-Acyl-sn-glycero-3-phosphoethanolamine (n-C16:0) + H2O => sn-Glycero-3-phosphoethanolamine + H+ + Hexadecanoate (n-C16:0)  (cytosol)
   Genes: (Aliivibrio_sp._A24_bc68__testmultiplegenomes.RAST.CDS.3848 or Aliivibrio_sp._A24_bc68__testmultiplegenomes.RAST.CDS.3902) or (Aliivibrio_sp._A24_bc68__testmultiplegenomes.RAST.CDS.1754 or Aliivibrio_sp._A24_bc68__testmultiplegenomes.RAST.CDS.146)

142. Lysophospholipase L2 (2-acylglycerophosphoethanolamine, n-C16:1)
   2-Acyl-sn-glycero-3-phosphoethanolamine (n-C16:1) + H2O => sn-Glycero-3-phosphoethanolamine + H+ + Hexadecenoate (n-C16:1)  (cytosol)
   Genes: (Aliivibrio_sp._A24_bc68__testmultiplegenomes.RAST.CDS.3848 or Aliivibrio_sp._A24_bc68__testmultiplegenomes.RAST.CDS.3902) or (Aliivibrio_sp._A24_bc68__testmultiplegenomes.RAST.CDS.1754 or Aliivibrio_sp._A24_bc68__testmultiplegenomes.RAST.CDS.146)

143. Lysophospholipase L2 (2-acylglycerophosphoethanolamine, n-C18:0), EC 3.1.1.5
   2-Acyl-sn-glycero-3-phosphoethanolamine (n-C18:0) + H2O => sn-Glycero-3-phosphoethanolamine + H+ + octadecanoate (n-C18:0)  (cytosol)
   Genes: (Aliivibrio_sp._A24_bc68__testmultiplegenomes.RAST.CDS.3902 or Aliivibrio_sp._A24_bc68__testmultiplegenomes.RAST.CDS.3848) or (Aliivibrio_sp._A24_bc68__testmultiplegenomes.RAST.CDS.1754 or Aliivibrio_sp._A24_bc68__testmultiplegenomes.RAST.CDS.146)

144. Lysophospholipase L2 (2-acylglycerophosphoethanolamine, n-C18:1)
   2-Acyl-sn-glycero-3-phosphoethanolamine (n-C18:1) + H2O => sn-Glycero-3-phosphoethanolamine + H+ + octadecenoate (n-C18:1)  (cytosol)
   Genes: (Aliivibrio_sp._A24_bc68__testmultiplegenomes.RAST.CDS.3848 or Aliivibrio_sp._A24_bc68__testmultiplegenomes.RAST.CDS.3902) or (Aliivibrio_sp._A24_bc68__testmultiplegenomes.RAST.CDS.146 or Aliivibrio_sp._A24_bc68__testmultiplegenomes.RAST.CDS.1754)

145. Lysophospholipase L2 (2-acylglycerophosphoglycerol, n-C12:0)
   2-Acyl-sn-glycero-3-phosphoglycerol (n-C12:0) + H2O => laurate + Glycerophosphoglycerol + H+  (cytosol)
   Genes: (Aliivibrio_sp._A24_bc68__testmultiplegenomes.RAST.CDS.3848 or Aliivibrio_sp._A24_bc68__testmultiplegenomes.RAST.CDS.3902) or (Aliivibrio_sp._A24_bc68__testmultiplegenomes.RAST.CDS.1754 or Aliivibrio_sp._A24_bc68__testmultiplegenomes.RAST.CDS.146)

146. Lysophospholipase L2 (2-acylglycerophosphoglycerol, n-C14:0)
   2-Acyl-sn-glycero-3-phosphoglycerol (n-C14:0) + H2O => Glycerophosphoglycerol + H+ + tetradecanoate (n-C14:0)  (cytosol)
   Genes: (Aliivibrio_sp._A24_bc68__testmultiplegenomes.RAST.CDS.3848 or Aliivibrio_sp._A24_bc68__testmultiplegenomes.RAST.CDS.3902) or (Aliivibrio_sp._A24_bc68__testmultiplegenomes.RAST.CDS.1754 or Aliivibrio_sp._A24_bc68__testmultiplegenomes.RAST.CDS.146)

147. Lysophospholipase L2 (2-acylglycerophosphoglycerol, n-C14:1)
   2-Acyl-sn-glycero-3-phosphoglycerol (n-C14:1) + H2O => Glycerophosphoglycerol + H+ + tetradecenoate (n-C14:1)  (cytosol)
   Genes: (Aliivibrio_sp._A24_bc68__testmultiplegenomes.RAST.CDS.3848 or Aliivibrio_sp._A24_bc68__testmultiplegenomes.RAST.CDS.3902) or (Aliivibrio_sp._A24_bc68__testmultiplegenomes.RAST.CDS.146 or Aliivibrio_sp._A24_bc68__testmultiplegenomes.RAST.CDS.1754)

148. Lysophospholipase L2 (2-acylglycerophosphoglycerol, n-C16:0)
   2-Acyl-sn-glycero-3-phosphoglycerol (n-C16:0) + H2O => Glycerophosphoglycerol + H+ + Hexadecanoate (n-C16:0)  (cytosol)
   Genes: (Aliivibrio_sp._A24_bc68__testmultiplegenomes.RAST.CDS.3902 or Aliivibrio_sp._A24_bc68__testmultiplegenomes.RAST.CDS.3848) or (Aliivibrio_sp._A24_bc68__testmultiplegenomes.RAST.CDS.1754 or Aliivibrio_sp._A24_bc68__testmultiplegenomes.RAST.CDS.146)

149. Lysophospholipase L2 (2-acylglycerophosphoglycerol, n-C16:1)
   2-Acyl-sn-glycero-3-phosphoglycerol (n-C16:1) + H2O => Glycerophosphoglycerol + H+ + Hexadecenoate (n-C16:1)  (cytosol)
   Genes: (Aliivibrio_sp._A24_bc68__testmultiplegenomes.RAST.CDS.3848 or Aliivibrio_sp._A24_bc68__testmultiplegenomes.RAST.CDS.3902) or (Aliivibrio_sp._A24_bc68__testmultiplegenomes.RAST.CDS.1754 or Aliivibrio_sp._A24_bc68__testmultiplegenomes.RAST.CDS.146)

150. Lysophospholipase L2 (2-acylglycerophosphoglycerol, n-C18:0)
   2-Acyl-sn-glycero-3-phosphoglycerol (n-C18:0) + H2O => Glycerophosphoglycerol + H+ + octadecanoate (n-C18:0)  (cytosol)
   Genes: (Aliivibrio_sp._A24_bc68__testmultiplegenomes.RAST.CDS.3902 or Aliivibrio_sp._A24_bc68__testmultiplegenomes.RAST.CDS.3848) or (Aliivibrio_sp._A24_bc68__testmultiplegenomes.RAST.CDS.1754 or Aliivibrio_sp._A24_bc68__testmultiplegenomes.RAST.CDS.146)

151. Lysophospholipase L2 (2-acylglycerophosphoglycerol, n-C18:1)
   2-Acyl-sn-glycero-3-phosphoglycerol (n-C18:1) + H2O => Glycerophosphoglycerol + H+ + octadecenoate (n-C18:1)  (cytosol)
   Genes: (Aliivibrio_sp._A24_bc68__testmultiplegenomes.RAST.CDS.3848 or Aliivibrio_sp._A24_bc68__testmultiplegenomes.RAST.CDS.3902) or (Aliivibrio_sp._A24_bc68__testmultiplegenomes.RAST.CDS.146 or Aliivibrio_sp._A24_bc68__testmultiplegenomes.RAST.CDS.1754)

152. Malonyl-ACP synthase
   Acetoacetyl-ACP + CO2 + CoA => Acetyl-CoA + H+ + Malonyl-[acyl-carrier protein]  (cytosol)
   Genes: Aliivibrio_sp._A24_bc68__testmultiplegenomes.RAST.CDS.871

Subsystem: Glycerophospholipid metabolism